One subsystem of Klebsiella_variicola_Metacyc (JunGeng/Microbiota-D3), a genome-scale metabolic model of Klebsiella variicola: 4 reactions and 5 genes.

- nicotinamide + H2O => ammonium + nicotinate in the system. nicotinamidase;nicotinamide amidase (EC 3.5.1.19), encoded by WP_012541727.1 or WP_012542094.1.
- ATP + nicotinate + 5-phospho-alpha-D-ribose 1-diphosphate + H2O => ADP + beta-nicotinate D-ribonucleotide + diphosphate + phosphate in the system. nicotinate phosphoribosyltransferase;nicotinate phosphoribosyl transferase (EC 6.3.4.21), encoded by WP_040975169.1.
- ATP + beta-nicotinate D-ribonucleotide + H+ => nicotinate adenine dinucleotide + diphosphate in the system. nicotinate mononucleotide adenylyltransferase;nicotinate-mononucleotide adenylyltransferase;nicotinamide mononucleotide adenylyltransferase;nicotinate nucleotide adenylyltransferase (EC 2.7.7.18), encoded by WP_072124952.1.
- ATP + nicotinate adenine dinucleotide + L-glutamine + H2O => AMP + L-glutamate + NAD+ + diphosphate + H+ in the system. glutamine-dependent NAD(+) synthetase;glutamine-dependent NAD synthase;NAD synthetase (glutamine dependent);NAD+ synthetase, glutamine dependent (EC 6.3.5.1), encoded by WP_008807746.1.

Genes: WP_040975169.1, WP_012541727.1, WP_012542094.1, WP_072124952.1, WP_008807746.1

Subsystem: NAD salvage pathway I (PNC VI cycle)